One subsystem of E. coli iJR904 (bioasp/meneco-pp), a genome-scale metabolic model of an organism or community that the file does not name: 184 reactions.
The model file names no subsystems; reactions are grouped by the subsystem or pathway that their identifiers have in BiGG, VMH, KEGG or MetaCyc, so a group may be only a fragment of its pathway.

- 1,2-Diacyl-sn-glycerol (ditetradecanoyl, n-C14:0) [periplasm] => 1,2-Diacyl-sn-glycerol (ditetradecanoyl, n-C14:0) [cytosol]. 1,2 diacylglycerol transport via flipping (periplasm to cytoplasm, n-C14:0), no gene assigned.
- 1,2-Diacyl-sn-glycerol (dihexadecanoyl, n-C16:0) [periplasm] => 1,2-Diacyl-sn-glycerol (dihexadecanoyl, n-C16:0) [cytosol]. 1,2 diacylglycerol transport via flipping (periplasm to cytoplasm, n-C16:0), no gene assigned.
- 1,2-Diacyl-sn-glycerol (dihexadec-9-enoyl, n-C16:1) [periplasm] => 1,2-Diacyl-sn-glycerol (dihexadec-9-enoyl, n-C16:1) [cytosol]. 1,2 diacylglycerol transport via flipping (periplasm to cytoplasm, n-C16:1), no gene assigned.
- 1,2-Diacyl-sn-glycerol (dioctadec-11-enoyl, n-C18:1) [periplasm] => 1,2-Diacyl-sn-glycerol (dioctadec-11-enoyl, n-C18:1) [cytosol]. 1,2 diacylglycerol transport via flipping (periplasm to cytoplasm, n-C18:1), no gene assigned.
- 2,3-diaminopropionate [periplasm] + H+ [periplasm] => H+ [cytosol] + 2,3-diaminopropionate [cytosol]. 2,3-diaminopropionate transport in via proton symport, no gene assigned.
- 2-tetradecanoyl-sn-glycerol 3-phosphate [periplasm] => 2-tetradecanoyl-sn-glycerol 3-phosphate [cytosol]. 2-Acyl-sn-glycero-3-phosphatidate (n-C14:0) transporter via facilitated diffusion (periplasm), no gene assigned.
- 2-Acyl-sn-glycero-3-phosphoethanolamine (n-C12:0) [periplasm] => 2-Acyl-sn-glycero-3-phosphoethanolamine (n-C12:0) [cytosol]. 2-Acyl-sn-glycero-3-phosphoethanolamine (n-C12:0) transporter via facilitated diffusion (periplasm), no gene assigned.
- 2-Acyl-sn-glycero-3-phosphoethanolamine (n-C14:0) [periplasm] => 2-Acyl-sn-glycero-3-phosphoethanolamine (n-C14:0) [cytosol]. 2-Acyl-sn-glycero-3-phosphoethanolamine (n-C14:0) transporter via facilitated diffusion (periplasm), no gene assigned.
- 2-Acyl-sn-glycero-3-phosphoethanolamine (n-C16:1) [periplasm] => 2-Acyl-sn-glycero-3-phosphoethanolamine (n-C16:1) [cytosol]. 2-Acyl-sn-glycero-3-phosphoethanolamine (n-C16:1) transporter via facilitated diffusion (periplasm), no gene assigned.
- 2-Acyl-sn-glycero-3-phosphoethanolamine (n-C18:1) [periplasm] => 2-Acyl-sn-glycero-3-phosphoethanolamine (n-C18:1) [cytosol]. 2-Acyl-sn-glycero-3-phosphoethanolamine (n-C18:1) transporter via facilitated diffusion (periplasm), no gene assigned.
- 2-Acyl-sn-glycero-3-phosphoglycerol (n-C12:0) [periplasm] => 2-Acyl-sn-glycero-3-phosphoglycerol (n-C12:0) [cytosol]. 2-Acyl-sn-glycero-3-phosphoglycerol (n-C12:0) transporter via facilitated diffusion (periplasm), no gene assigned.
- 2-Acyl-sn-glycero-3-phosphoglycerol (n-C16:0) [periplasm] => 2-Acyl-sn-glycero-3-phosphoglycerol (n-C16:0) [cytosol]. 2-Acyl-sn-glycero-3-phosphoglycerol (n-C16:0) transporter via facilitated diffusion (periplasm), no gene assigned.
- 2-Acyl-sn-glycero-3-phosphoglycerol (n-C16:1) [periplasm] => 2-Acyl-sn-glycero-3-phosphoglycerol (n-C16:1) [cytosol]. 2-Acyl-sn-glycero-3-phosphoglycerol (n-C16:1) transporter via facilitated diffusion (periplasm), no gene assigned.
- 2-Acyl-sn-glycero-3-phosphoglycerol (n-C18:0) [periplasm] => 2-Acyl-sn-glycero-3-phosphoglycerol (n-C18:0) [cytosol]. 2-Acyl-sn-glycero-3-phosphoglycerol (n-C18:0) transporter via facilitated diffusion (periplasm), no gene assigned.
- 2-Acyl-sn-glycero-3-phosphoglycerol (n-C18:1) [periplasm] => 2-Acyl-sn-glycero-3-phosphoglycerol (n-C18:1) [cytosol]. 2-Acyl-sn-glycero-3-phosphoglycerol (n-C18:1) transporter via facilitated diffusion (periplasm), no gene assigned.
- 5-Dehydro-D-gluconate [periplasm] + H+ [periplasm] <=> 5-Dehydro-D-gluconate [cytosol] + H+ [cytosol]. 5-Dehydro-D-gluconate transport via proton symport, reversible (periplasm), no gene assigned.
- Acetaldehyde [periplasm] <=> Acetaldehyde [cytosol]. Acetaldehyde reversible transport (periplasm), no gene assigned.
- N-Acetyl-D-glucosamine [periplasm] + Phosphoenolpyruvate [cytosol] => Pyruvate [cytosol] + N-Acetyl-D-glucosamine 6-phosphate [cytosol]. N-Acetyl-D-glucosamine transport via PEP:Pyr PTS  (periplasm), no gene assigned.
- H+ [periplasm] + Pyruvate [periplasm] <=> Pyruvate [cytosol] + H+ [cytosol]. Pyruvate reversible transport via proton symport (periplasm), no gene assigned.
- N-Acetyl-D-mannosamine [periplasm] + Phosphoenolpyruvate [cytosol] => Pyruvate [cytosol] + N-Acetyl-D-mannosamine 6-phosphate [cytosol]. N-acetyl-D-mannosamine transport via PTS  (periplasm), no gene assigned.
- N-Acetylmuramate [periplasm] + Phosphoenolpyruvate [cytosol] => Pyruvate [cytosol] + N-acetylmuramate 6-phosphate [cytosol]. N-acetylmuramate transport via PEP:Pyr PTS (periplasm), no gene assigned.
- N-Acetylneuraminate [periplasm] + H+ [periplasm] => H+ [cytosol] + N-Acetylneuraminate [cytosol]. N-acetylneuraminate proton symport (periplasm), no gene assigned.
- Adenosine [periplasm] + H+ [periplasm] => H+ [cytosol] + Adenosine [cytosol]. Adenosine transport in via proton symport (periplasm), no gene assigned.
- 2-Oxoglutarate [periplasm] + H+ [periplasm] <=> H+ [cytosol] + 2-Oxoglutarate [cytosol]. 2-oxoglutarate reversible transport via symport (periplasm), no gene assigned.
- D-Alanyl-D-alanine [periplasm] + ATP C10H12N5O13P3 [cytosol] + H2O [cytosol] => ADP C10H12N5O10P2 [cytosol] + H+ [cytosol] + D-Alanyl-D-alanine [cytosol] + Phosphate [cytosol]. D-alanyl-D-alanine (DalaDala) transport via ABC system (periplasm), no gene assigned.
- ala-L [periplasm] + Sodium [periplasm] => ala-L [cytosol] + Sodium [cytosol]. L-alanine transport in via sodium symport (periplasm), no gene assigned.
- Allantoin [periplasm] + H+ [periplasm] <=> H+ [cytosol] + Allantoin [cytosol]. Allantoin transport in via proton symport (periplasm), no gene assigned.
- all-D [periplasm] + ATP C10H12N5O13P3 [cytosol] + H2O [cytosol] => ADP C10H12N5O10P2 [cytosol] + H+ [cytosol] + all-D [cytosol] + Phosphate [cytosol]. D-allose transport via ABC system (periplasm), no gene assigned.
- arab-L [periplasm] + ATP C10H12N5O13P3 [cytosol] + H2O [cytosol] => ADP C10H12N5O10P2 [cytosol] + H+ [cytosol] + Phosphate [cytosol] + arab-L [cytosol]. L-arabinose transport via ABC system (periplasm) (EC 3.6.3.17), no gene assigned.
- arab-L [periplasm] + H+ [periplasm] <=> H+ [cytosol] + arab-L [cytosol]. L-arabinose transport via proton symport (periplasm), no gene assigned.
- ascb-L [periplasm] + Phosphoenolpyruvate [cytosol] => Pyruvate [cytosol] + L-ascorbate-6-phosphate [cytosol]. L-ascorbate transport via PEP:Pyr PTS (periplasm), no gene assigned.
- asn-L [periplasm] + H+ [periplasm] <=> H+ [cytosol] + asn-L [cytosol]. L-asparagine reversible transport via proton symport (periplasm), no gene assigned.
- Arsenite [cytosol] + ATP C10H12N5O13P3 [cytosol] + H2O [cytosol] => ADP C10H12N5O10P2 [cytosol] + H+ [cytosol] + Phosphate [cytosol] + Arsenite [periplasm]. Arsenite efflux via ATP hydrolysis (periplasm) (EC 3.6.3.16), no gene assigned.
- asp-L [periplasm] + ATP C10H12N5O13P3 [cytosol] + H2O [cytosol] => ADP C10H12N5O10P2 [cytosol] + H+ [cytosol] + asp-L [cytosol] + Phosphate [cytosol]. L-aspartate transport via ABC system (periplasm) (EC 3.6.3.21), no gene assigned.
- asp-L [periplasm] + 2 H+ [periplasm] => 2 H+ [cytosol] + asp-L [cytosol]. Aspartate transport via proton symport (2 H) (periplasm), no gene assigned.
- asp-L [periplasm] + 3 H+ [periplasm] => 3 H+ [cytosol] + asp-L [cytosol]. L-asparate transport via proton symport (3 H) (periplasm), no gene assigned.
- asp-L [periplasm] + H+ [periplasm] => H+ [cytosol] + asp-L [cytosol]. L-aspartate transport in via proton symport (periplasm), no gene assigned.
- ala-B [periplasm] + H+ [periplasm] => H+ [cytosol] + ala-B [cytosol]. Beta-alanine transport in via proton symport (periplasm), no gene assigned.
- ATP C10H12N5O13P3 [cytosol] + Butanesulfonate [periplasm] + H2O [cytosol] => Butanesulfonate [cytosol] + ADP C10H12N5O10P2 [cytosol] + H+ [cytosol] + Phosphate [cytosol]. Butanesulfonate transport via ABC system (periplasm), no gene assigned.
- ATP C10H12N5O13P3 [cytosol] + Cobinamide [periplasm] + H2O [cytosol] => ADP C10H12N5O10P2 [cytosol] + H+ [cytosol] + Cobinamide [cytosol] + Phosphate [cytosol]. Cobinamide transport via ABC system (uptake, periplasm) (EC 3.6.3.33), no gene assigned.
- ATP C10H12N5O13P3 [cytosol] + Cys Gly C5H10N2O3S [periplasm] + H2O [cytosol] => ADP C10H12N5O10P2 [cytosol] + H+ [cytosol] + Cys Gly C5H10N2O3S [cytosol] + Phosphate [cytosol]. L-Cysteinylglycine (Cys-Gly) transport via ABC system (periplasm), no gene assigned.
- ATP C10H12N5O13P3 [cytosol] + Choline C5H14NO [periplasm] + H2O [cytosol] => Choline C5H14NO [cytosol] + ADP C10H12N5O10P2 [cytosol] + H+ [cytosol] + Phosphate [cytosol]. Choline transport via ABC system (periplasm), no gene assigned.
- Choline C5H14NO [periplasm] + H+ [periplasm] => Choline C5H14NO [cytosol] + H+ [cytosol]. Choline transport via proton symport (periplasm), no gene assigned.
- CO2 [periplasm] <=> CO2 [cytosol]. CO2 transporter via diffusion (periplasm), no gene assigned.
- ATP C10H12N5O13P3 [cytosol] + Coprogen [periplasm] + H2O [cytosol] => ADP C10H12N5O10P2 [cytosol] + H+ [cytosol] + Phosphate [cytosol] + Coprogen [cytosol]. Coprogen transport via ABC system (periplasm), no gene assigned.
- ATP C10H12N5O13P3 [cytosol] + L-Carnitine [periplasm] + H2O [cytosol] => ADP C10H12N5O10P2 [cytosol] + H+ [cytosol] + Phosphate [cytosol] + L-Carnitine [cytosol]. L-carnitine transport via ABC system (periplasm), no gene assigned.
- L-Carnitine [periplasm] + H+ [periplasm] <=> H+ [cytosol] + L-Carnitine [cytosol]. L-carnitine outward transport (H+ antiport), no gene assigned.
- L-Carnitine [periplasm] + Gamma-butyrobetaine [cytosol] => Gamma-butyrobetaine [periplasm] + L-Carnitine [cytosol]. Carnitine/butyrobetaine antiporter (periplasm), no gene assigned.
- crn-D [cytosol] + L-Carnitine [periplasm] => crn-D [periplasm] + L-Carnitine [cytosol]. L-carnitine/D-carnitine antiporter (periplasm), no gene assigned.
- Cytosine [periplasm] + H+ [periplasm] => H+ [cytosol] + Cytosine [cytosol]. Cytosine transport in via proton symport (periplasm), no gene assigned.
- ATP C10H12N5O13P3 [cytosol] + Crotonobetaine [periplasm] + H2O [cytosol] => ADP C10H12N5O10P2 [cytosol] + H+ [cytosol] + Crotonobetaine [cytosol] + Phosphate [cytosol]. Crotonobetaine transport via ABC system (periplasm), no gene assigned.
- Cyanate [periplasm] + H+ [periplasm] => H+ [cytosol] + Cyanate [cytosol]. Cyanate transport via proton symport (periplasm), no gene assigned.
- Meso-2,6-Diaminoheptanedioate [periplasm] + ATP C10H12N5O13P3 [cytosol] + H2O [cytosol] => ADP C10H12N5O10P2 [cytosol] + H+ [cytosol] + Phosphate [cytosol] + Meso-2,6-Diaminoheptanedioate [cytosol]. M-diaminopimelic acid ABC transport (periplasm), no gene assigned.
- Deoxycytidine [periplasm] + H+ [periplasm] => H+ [cytosol] + Deoxycytidine [cytosol]. Deoxycytidine transport in via proton symport (periplasm), no gene assigned.
- 2-Dehydro-3-deoxy-D-gluconate [periplasm] + H+ [periplasm] <=> H+ [cytosol] + 2-Dehydro-3-deoxy-D-gluconate [cytosol]. 2-dehydro-3-deoxy-D-gluconate transport via proton symport, reversible (periplasm), no gene assigned.
- Dihydroxyacetone [periplasm] <=> Dihydroxyacetone [cytosol]. Dihydroxyacetone transport via facilitated diffusion (periplasm), no gene assigned.
- Deoxyuridine [periplasm] + H+ [periplasm] => H+ [cytosol] + Deoxyuridine [cytosol]. Deoxyuridine transport in via proton symport (periplasm), no gene assigned.
- H+ [periplasm] + lac-D [periplasm] <=> H+ [cytosol] + lac-D [cytosol]. D-lactate transport via proton symport (periplasm), no gene assigned.
- Ethanolamine [periplasm] + H+ [periplasm] => H+ [cytosol] + Ethanolamine [cytosol]. Ethanolamine transport in via proton symport, no gene assigned.
- Fructoselysine [periplasm] + H+ [periplasm] => H+ [cytosol] + Fructoselysine [cytosol]. Fructoselysine transport via proton symport (periplasm), no gene assigned.
- D-Fructose [periplasm] + Phosphoenolpyruvate [cytosol] => Pyruvate [cytosol] + D-Fructose 6-phosphate [cytosol]. Fructose transport via PEP:Pyr PTS (f6p generating) (periplasm), no gene assigned.
- fuc-L [periplasm] + H+ [periplasm] <=> H+ [cytosol] + fuc-L [cytosol]. L-fucose transport via proton symport (periplasm), no gene assigned.
- Fumarate [periplasm] + 2 H+ [periplasm] => 2 H+ [cytosol] + Fumarate [cytosol]. Fumarate transport via proton symport (2 H) (periplasm), no gene assigned.
- Fumarate [periplasm] + Succinate [cytosol] <=> Succinate [periplasm] + Fumarate [cytosol]. Succinate:fumarate antiporter (periplasm), no gene assigned.
- 2 H+ [periplasm] + Succinate [periplasm] => Succinate [cytosol] + 2 H+ [cytosol]. Succinate transport via proton symport (2 H) (periplasm), no gene assigned.
- Citrate [periplasm] + Succinate [cytosol] => Succinate [periplasm] + Citrate [cytosol]. Citrate transport via succinate antiport (periplasm), no gene assigned.
- 3 H+ [periplasm] + Succinate [periplasm] => Succinate [cytosol] + 3 H+ [cytosol]. Succintate transport via proton symport (3 H) (periplasm), no gene assigned.
- Fumarate [periplasm] + 3 H+ [periplasm] => 3 H+ [cytosol] + Fumarate [cytosol]. Fumarate transport via proton symport (3 H) (periplasm), no gene assigned.
- ATP C10H12N5O13P3 [cytosol] + Glycerophosphoglycerol [periplasm] + H2O [cytosol] => ADP C10H12N5O10P2 [cytosol] + H+ [cytosol] + Glycerophosphoglycerol [cytosol] + Phosphate [cytosol]. Sn-glycerol-3-phosphoglycerol transport via ABC system (periplasm), no gene assigned.
- ATP C10H12N5O13P3 [cytosol] + Sn-Glycero-3-phospho-1-inositol [periplasm] + H2O [cytosol] => Sn-Glycero-3-phospho-1-inositol [cytosol] + ADP C10H12N5O10P2 [cytosol] + H+ [cytosol] + Phosphate [cytosol]. Sn-glycerol-3-phosphoethanolamine transport via ABC system (periplasm), no gene assigned.
- ATP C10H12N5O13P3 [cytosol] + Glycerophosphoserine [periplasm] + H2O [cytosol] => ADP C10H12N5O10P2 [cytosol] + H+ [cytosol] + Phosphate [cytosol] + Glycerophosphoserine [cytosol]. Sn-glycerol-3-phosphoserine transport via ABC system (periplasm), no gene assigned.
- D-Glucose 6-phosphate [periplasm] + 2 Phosphate [cytosol] => D-Glucose 6-phosphate [cytosol] + 2 Phosphate [periplasm]. Glucose-6-phosphate transport via phosphate antiport (periplasm), no gene assigned.
- galctn-L [periplasm] + H+ [periplasm] => H+ [cytosol] + galctn-L [cytosol]. L-galactonate transport via proton symport (periplasm), no gene assigned.
- galctn-D [periplasm] + H+ [periplasm] => galctn-D [cytosol] + H+ [cytosol]. D-galactonate transport via proton symport (periplasm), no gene assigned.
- Galactitol [periplasm] + Phosphoenolpyruvate [cytosol] => Pyruvate [cytosol] + Galactitol 1-phosphate [cytosol]. Galactitol transport via PEP:Pyr PTS (periplasm), no gene assigned.
- D-Galacturonate [periplasm] + H+ [periplasm] <=> D-Galacturonate [cytosol] + H+ [cytosol]. D-galacturonate transport via proton symport, reversible (periplasm), no gene assigned.
- ATP C10H12N5O13P3 [cytosol] + D-Galactose [periplasm] + H2O [cytosol] => ADP C10H12N5O10P2 [cytosol] + H+ [cytosol] + D-Galactose [cytosol] + Phosphate [cytosol]. D-galactose transport via ABC system (periplasm) (EC 3.6.3.17), no gene assigned.
- D-Glucosamine 6-phosphate [periplasm] + 2 Phosphate [cytosol] => D-Glucosamine 6-phosphate [cytosol] + 2 Phosphate [periplasm]. D-Glucosamine 6-phosphate transport via phosphate antiport (periplasm), no gene assigned.
- D-Glucosamine [periplasm] + Phosphoenolpyruvate [cytosol] => Pyruvate [cytosol] + D-Glucosamine 6-phosphate [cytosol]. D-glucosamine transport via PEP:Pyr PTS (periplasm), no gene assigned.
- D-Glucuronate [periplasm] + H+ [periplasm] <=> H+ [cytosol] + D-Glucuronate [cytosol]. D-glucuronate transport via proton symport, reversible (periplasm), no gene assigned.
- ATP C10H12N5O13P3 [cytosol] + glc-D [periplasm] + H2O [cytosol] => ADP C10H12N5O10P2 [cytosol] + H+ [cytosol] + Phosphate [cytosol] + glc-D [cytosol]. D-glucose transport via ABC system (periplasm) (EC 3.6.3.17), no gene assigned.
- glc-D [periplasm] + Phosphoenolpyruvate [cytosol] => Pyruvate [cytosol] + D-Glucose 6-phosphate [cytosol]. D-glucose transport via PEP:Pyr PTS (periplasm), no gene assigned.
- glc-D [periplasm] + H+ [periplasm] => H+ [cytosol] + glc-D [cytosol]. D-glucose transport in via proton symport (periplasm), no gene assigned.
- ATP C10H12N5O13P3 [cytosol] + gln-L [periplasm] + H2O [cytosol] => ADP C10H12N5O10P2 [cytosol] + H+ [cytosol] + Phosphate [cytosol] + gln-L [cytosol]. L-glutamine transport via ABC system (periplasm) (EC 3.6.3.21), no gene assigned.
- ATP C10H12N5O13P3 [cytosol] + glu-L [periplasm] + H2O [cytosol] => ADP C10H12N5O10P2 [cytosol] + H+ [cytosol] + glu-L [cytosol] + Phosphate [cytosol]. L-glutamate transport via ABC system (periplasm) (EC 3.6.3.21), no gene assigned.
- glu-L [periplasm] + H+ [periplasm] <=> H+ [cytosol] + glu-L [cytosol]. L-glutamate transport via proton symport, reversible (periplasm), no gene assigned.
- glu-L [periplasm] + Sodium [periplasm] => glu-L [cytosol] + Sodium [cytosol]. Na+/glutamate symport (periplasm), no gene assigned.
- D-Glyceraldehyde [periplasm] <=> D-Glyceraldehyde [cytosol]. Glyceraldehyde facilitated diffusion (periplasm), no gene assigned.
- ATP C10H12N5O13P3 [cytosol] + Glycine betaine [periplasm] + H2O [cytosol] => ADP C10H12N5O10P2 [cytosol] + H+ [cytosol] + Glycine betaine [cytosol] + Phosphate [cytosol]. Glycine betaine transport via ABC system (periplasm), no gene assigned.
- Glycine betaine [periplasm] + H+ [periplasm] => H+ [cytosol] + Glycine betaine [cytosol]. Glycine betaine transport via proton symport (periplasm), no gene assigned.
- ATP C10H12N5O13P3 [cytosol] + Glycerol 3-phosphate [periplasm] + H2O [cytosol] => ADP C10H12N5O10P2 [cytosol] + H+ [cytosol] + Phosphate [cytosol] + Glycerol 3-phosphate [cytosol]. Sn-Glycerol 3-phosphate transport via ABC system (periplasm) (EC 3.6.3.20), no gene assigned.
- Glycerol 3-phosphate [periplasm] + Phosphate [cytosol] => Phosphate [periplasm] + Glycerol 3-phosphate [cytosol]. Glycerol-3-phosphate : phosphate antiporter (periplasm), no gene assigned.
- (R)-Glycerate [periplasm] + H+ [periplasm] <=> H+ [cytosol] + (R)-Glycerate [cytosol]. D-glycerate transport via proton symport, reversible (periplasm), no gene assigned.
- Glycine [periplasm] + H+ [periplasm] => H+ [cytosol] + Glycine [cytosol]. Glycine transport in via proton symport (periplasm), no gene assigned.
- Guanosine [periplasm] + H+ [periplasm] => H+ [cytosol] + Guanosine [cytosol]. Guanosine transport in via proton symport (periplasm), no gene assigned.
- ATP C10H12N5O13P3 [cytosol] + Reduced glutathione [periplasm] + H2O [cytosol] => Reduced glutathione [cytosol] + ADP C10H12N5O10P2 [cytosol] + H+ [cytosol] + Phosphate [cytosol]. Reduced glutathione via ABC system (periplasm), no gene assigned.
- Guanine [periplasm] <=> Guanine [cytosol]. Guanine transport via diffusion (periplasm), no gene assigned.
- H2O [periplasm] <=> H2O [cytosol]. H2O transport via diffusion (periplasm), no gene assigned.
- Hydrogen [periplasm] <=> Hydrogen [cytosol]. Hydrogen transport diffusion (periplasm), no gene assigned.
- 3-hydroxycinnamic acid [periplasm] + H+ [periplasm] <=> H+ [cytosol] + 3-hydroxycinnamic acid [cytosol]. 3-hydroxycinnamic acid transport via proton symport, reversible (periplasm), no gene assigned.
- H+ [periplasm] + Hexanoate (n-C6:0) [periplasm] <=> Hexanoate (n-C6:0) [cytosol] + H+ [cytosol]. Hexanoate transport via proton symport, reversible (periplasm), no gene assigned.
- H+ [periplasm] + his-L [periplasm] <=> H+ [cytosol] + his-L [cytosol]. L-histidine reversible transport via proton symport (periplasm), no gene assigned.
- 3-(3-hydroxy-phenyl)propionate [periplasm] + H+ [periplasm] <=> H+ [cytosol] + 3-(3-hydroxy-phenyl)propionate [cytosol]. 3-(3-hydroxyphenyl)propionate transport via proton symport, reversible (periplasm), no gene assigned.
- H+ [periplasm] + idon-L [periplasm] <=> idon-L [cytosol] + H+ [cytosol]. L-idonate transport via proton symport, reversible (periplasm) (EC 3.6.3), no gene assigned.
- H+ [periplasm] + ile-L [periplasm] <=> H+ [cytosol] + ile-L [cytosol]. L-isoleucine reversible transport via proton symport (periplasm), no gene assigned.
- Myo-Inositol [periplasm] + Sodium [periplasm] => Sodium [cytosol] + Myo-Inositol [cytosol]. Na+/myo-inositol symporter (periplasm), no gene assigned.
- ATP C10H12N5O13P3 [cytosol] + H2O [cytosol] + Isethionic acid [periplasm] => ADP C10H12N5O10P2 [cytosol] + H+ [cytosol] + Isethionic acid [cytosol] + Phosphate [cytosol]. Isethionate transport via ABC system (periplasm), no gene assigned.
- H+ [periplasm] + Lactose C12H22O11 [cytosol] => H+ [cytosol] + Lactose C12H22O11 [periplasm]. Lactose transport via proton aniport (periplasm), no gene assigned.
- ATP C10H12N5O13P3 [cytosol] + H2O [cytosol] + leu-L [periplasm] => leu-L [cytosol] + ADP C10H12N5O10P2 [cytosol] + H+ [cytosol] + Phosphate [cytosol]. L-leucine transport via ABC system (periplasm), no gene assigned.
- H+ [periplasm] + leu-L [periplasm] <=> leu-L [cytosol] + H+ [cytosol]. L-leucine reversible transport via proton symport (periplasm), no gene assigned.
- H+ [periplasm] + lys-L [periplasm] => H+ [cytosol] + lys-L [cytosol]. L-lysine transport in via proton symport (periplasm), no gene assigned.
- H+ [periplasm] + lyx-L [periplasm] => H+ [cytosol] + lyx-L [cytosol]. L-Lyxose transport via proton symport (periplasm), no gene assigned.
- 2 H+ [periplasm] + mal-D [periplasm] => 2 H+ [cytosol] + mal-D [cytosol]. D-Malate transport via proton symport (2 H) (periplasm), no gene assigned.
- ATP C10H12N5O13P3 [cytosol] + H2O [cytosol] + Maltohexaose [periplasm] => Maltohexaose [cytosol] + ADP C10H12N5O10P2 [cytosol] + H+ [cytosol] + Phosphate [cytosol]. Maltohexaose transport via ABC system (periplasm), no gene assigned.
- ATP C10H12N5O13P3 [cytosol] + H2O [cytosol] + Maltopentaose [periplasm] => ADP C10H12N5O10P2 [cytosol] + H+ [cytosol] + Phosphate [cytosol] + Maltopentaose [cytosol]. Maltopentaose transport via ABC system (periplasm), no gene assigned.
- ATP C10H12N5O13P3 [cytosol] + H2O [cytosol] + Maltotetraose [periplasm] => ADP C10H12N5O10P2 [cytosol] + H+ [cytosol] + Maltotetraose [cytosol] + Phosphate [cytosol]. Maltotetraose transport via ABC system (periplasm) (EC 3.6.3), no gene assigned.
- ATP C10H12N5O13P3 [cytosol] + H2O [cytosol] + Maltose C12H22O11 [periplasm] => ADP C10H12N5O10P2 [cytosol] + H+ [cytosol] + Phosphate [cytosol] + Maltose C12H22O11 [cytosol]. Maltose transport via ABC system (periplasm) (EC 3.6.3.19), no gene assigned.
- Maltose C12H22O11 [periplasm] + Phosphoenolpyruvate [cytosol] => Pyruvate [cytosol] + Maltose 6'-phosphate [cytosol]. Maltose transport via PEP:Pyr PTS (periplasm), no gene assigned.
- 2 H+ [periplasm] + mal-L [periplasm] => 2 H+ [cytosol] + mal-L [cytosol]. Malate transport via proton symport (2 H) (periplasm), no gene assigned.
- D-Mannose 6-phosphate [periplasm] + 2 Phosphate [cytosol] => D-Mannose 6-phosphate [cytosol] + 2 Phosphate [periplasm]. Mannose-6-phosphate transport via phosphate antiport (periplasm), no gene assigned.
- ATP C10H12N5O13P3 [cytosol] + H2O [cytosol] + metsox-R-L [periplasm] => metsox-R-L [cytosol] + ADP C10H12N5O10P2 [cytosol] + H+ [cytosol] + Phosphate [cytosol]. L-methionine R-oxide transport via ABC system (periplasm), no gene assigned.
- ATP C10H12N5O13P3 [cytosol] + H2O [cytosol] + met-L [periplasm] => ADP C10H12N5O10P2 [cytosol] + H+ [cytosol] + Phosphate [cytosol] + met-L [cytosol]. L-methionine transport via ABC system (periplasm), no gene assigned.
- H+ [periplasm] + S-Methyl-L-methionine [periplasm] => H+ [cytosol] + S-Methyl-L-methionine [cytosol]. S-methylmethionine permease (periplasm), no gene assigned.
- D-Mannitol [periplasm] + Phosphoenolpyruvate [cytosol] => Pyruvate [cytosol] + D-Mannitol 1-phosphate [cytosol]. Mannitol transport via PEP:Pyr PTS (periplasm), no gene assigned.
- H+ [periplasm] + Manganese [periplasm] => H+ [cytosol] + Manganese [cytosol]. Manganese (Mn+2) transport in via proton symport (periplasm), no gene assigned.
- Nicotinate [periplasm] => Nicotinate [cytosol]. Nicotinic acid uptake (periplasm), no gene assigned.
- NMN C11H14N2O8P [periplasm] => NMN C11H14N2O8P [cytosol]. NMN permease (periplasm), no gene assigned.
- H2O [cytosol] + NMN C11H14N2O8P [periplasm] => H+ [cytosol] + Alpha-D-Ribose 5-phosphate [cytosol] + Nicotinamide [cytosol]. NMN transport via NMN glycohydrolase (periplasm) (EC 3.2.2.14), no gene assigned.
- 2 H+ [periplasm] + Orotate C5H3N2O4 [periplasm] => 2 H+ [cytosol] + Orotate C5H3N2O4 [cytosol]. Orotate transport via proton symport (2 H) (periplasm), no gene assigned.
- ATP C10H12N5O13P3 [cytosol] + H2O [cytosol] + 1,2-ditetradecanoyl-sn-glycerol 3-phosphate [cytosol] => 1,2-ditetradecanoyl-sn-glycerol 3-phosphate [periplasm] + ADP C10H12N5O10P2 [cytosol] + H+ [cytosol] + Phosphate [cytosol]. Phosphatidate transport via ABC system (n-C14:0, periplasm), no gene assigned.
- ATP C10H12N5O13P3 [cytosol] + H2O [cytosol] + 1,2-dioctadecanoyl-sn-glycerol 3-phosphate [cytosol] => ADP C10H12N5O10P2 [cytosol] + H+ [cytosol] + 1,2-dioctadecanoyl-sn-glycerol 3-phosphate [periplasm] + Phosphate [cytosol]. Phosphatidate transport via ABC system (n-C18:0, periplasm), no gene assigned.
- ATP C10H12N5O13P3 [cytosol] + H2O [cytosol] + 1,2-dioctadec-11-enoyl-sn-glycerol 3-phosphate [cytosol] => ADP C10H12N5O10P2 [cytosol] + H+ [cytosol] + 1,2-dioctadec-11-enoyl-sn-glycerol 3-phosphate [periplasm] + Phosphate [cytosol]. Phosphatidate transport via ABC system (n-C18:1, periplasm), no gene assigned.
- H+ [periplasm] + Phenylacetaldehyde [periplasm] <=> H+ [cytosol] + Phenylacetaldehyde [cytosol]. Phenylacetaldehyde reversible transport via proton symport (periplasm), no gene assigned.
- ATP C10H12N5O13P3 [cytosol] + H2O [cytosol] + Phosphatidylethanolamine (ditetradecanoyl, n-C14:0) [cytosol] => ADP C10H12N5O10P2 [cytosol] + H+ [cytosol] + Phosphatidylethanolamine (ditetradecanoyl, n-C14:0) [periplasm] + Phosphate [cytosol]. Phosphatidylethanolamine transport via ABC system (n-C14:0, periplasm), no gene assigned.
- ATP C10H12N5O13P3 [cytosol] + H2O [cytosol] + Phosphatidylethanolamine (ditetradec-7-enoyl, n-C14:1) [cytosol] => ADP C10H12N5O10P2 [cytosol] + H+ [cytosol] + Phosphate [cytosol] + Phosphatidylethanolamine (ditetradec-7-enoyl, n-C14:1) [periplasm]. Phosphatidylethanolamine transport via ABC system (n-C14:1, periplasm), no gene assigned.
- ATP C10H12N5O13P3 [cytosol] + H2O [cytosol] + Phosphatidylethanolamine (dihexadecanoyl, n-C16:0) [cytosol] => ADP C10H12N5O10P2 [cytosol] + H+ [cytosol] + Phosphate [cytosol] + Phosphatidylethanolamine (dihexadecanoyl, n-C16:0) [periplasm]. Phosphatidylethanolamine transport via ABC system (n-C16:0, periplasm), no gene assigned.
- ATP C10H12N5O13P3 [cytosol] + H2O [cytosol] + Phosphatidylethanolamine (dioctadecanoyl, n-C18:0) [cytosol] => Phosphatidylethanolamine (dioctadecanoyl, n-C18:0) [periplasm] + ADP C10H12N5O10P2 [cytosol] + H+ [cytosol] + Phosphate [cytosol]. Phosphatidylethanolamine transport via ABC system (n-C18:0, periplasm), no gene assigned.
- ATP C10H12N5O13P3 [cytosol] + H2O [cytosol] + Phosphatidylglycerol (didodecanoyl, n-C12:0) [cytosol] => ADP C10H12N5O10P2 [cytosol] + H+ [cytosol] + Phosphatidylglycerol (didodecanoyl, n-C12:0) [periplasm] + Phosphate [cytosol]. Phosphatidylglycerol transport via ABC system (n-C12:0, periplasm), no gene assigned.
- ATP C10H12N5O13P3 [cytosol] + H2O [cytosol] + Phosphatidylglycerol (ditetradecanoyl, n-C14:0) [cytosol] => Phosphatidylglycerol (ditetradecanoyl, n-C14:0) [periplasm] + ADP C10H12N5O10P2 [cytosol] + H+ [cytosol] + Phosphate [cytosol]. Phosphatidylglycerol transport via ABC system (n-C14:0, periplasm), no gene assigned.
- ATP C10H12N5O13P3 [cytosol] + H2O [cytosol] + Phosphatidylglycerol (dihexadecanoyl, n-C16:0) [cytosol] => ADP C10H12N5O10P2 [cytosol] + H+ [cytosol] + Phosphate [cytosol] + Phosphatidylglycerol (dihexadecanoyl, n-C16:0) [periplasm]. Phosphatidylglycerol transport via ABC system (n-C16:0, periplasm), no gene assigned.
- ATP C10H12N5O13P3 [cytosol] + H2O [cytosol] + Phosphatidylglycerol (dihexadec-9-enoyl, n-C16:1) [cytosol] => Phosphatidylglycerol (dihexadec-9-enoyl, n-C16:1) [periplasm] + ADP C10H12N5O10P2 [cytosol] + H+ [cytosol] + Phosphate [cytosol]. Phosphatidylglycerol transport via ABC system (n-C16:1, periplasm), no gene assigned.
- ATP C10H12N5O13P3 [cytosol] + H2O [cytosol] + Phosphatidylglycerol (dioctadecanoyl, n-C18:0) [cytosol] => ADP C10H12N5O10P2 [cytosol] + H+ [cytosol] + Phosphatidylglycerol (dioctadecanoyl, n-C18:0) [periplasm] + Phosphate [cytosol]. Phosphatidylglycerol transport via ABC system (n-C18:0, periplasm), no gene assigned.
- ATP C10H12N5O13P3 [cytosol] + H2O [cytosol] + Phosphatidylglycerophosphate (didodecanoyl, n-C12:0) [cytosol] => Phosphatidylglycerophosphate (didodecanoyl, n-C12:0) [periplasm] + ADP C10H12N5O10P2 [cytosol] + H+ [cytosol] + Phosphate [cytosol]. Phosphatidylglycerophosphate transport via ABC system (n-C12:0, periplasm), no gene assigned.
- ATP C10H12N5O13P3 [cytosol] + H2O [cytosol] + Phosphatidylglycerophosphate (ditetradecanoyl, n-C14:0) [cytosol] => ADP C10H12N5O10P2 [cytosol] + H+ [cytosol] + Phosphatidylglycerophosphate (ditetradecanoyl, n-C14:0) [periplasm] + Phosphate [cytosol]. Phosphatidylglycerophosphate transport via ABC system (n-C14:0, periplasm), no gene assigned.
- ATP C10H12N5O13P3 [cytosol] + H2O [cytosol] + Phosphatidylglycerophosphate (ditetradec-7-enoyl, n-C14:1) [cytosol] => Phosphatidylglycerophosphate (ditetradec-7-enoyl, n-C14:1) [periplasm] + ADP C10H12N5O10P2 [cytosol] + H+ [cytosol] + Phosphate [cytosol]. Phosphatidylglycerophosphate transport via ABC system (n-C14:1, periplasm), no gene assigned.
- ATP C10H12N5O13P3 [cytosol] + H2O [cytosol] + Phosphatidylglycerophosphate (dihexadecanoyl, n-C16:0) [cytosol] => ADP C10H12N5O10P2 [cytosol] + Phosphatidylglycerophosphate (dihexadecanoyl, n-C16:0) [periplasm] + H+ [cytosol] + Phosphate [cytosol]. Phosphatidylglycerophosphate transport via ABC system (n-C16:0, periplasm), no gene assigned.
- ATP C10H12N5O13P3 [cytosol] + H2O [cytosol] + Phosphatidylglycerophosphate (dihexadec-9-enoyl, n-C16:1) [cytosol] => ADP C10H12N5O10P2 [cytosol] + H+ [cytosol] + Phosphatidylglycerophosphate (dihexadec-9-enoyl, n-C16:1) [periplasm] + Phosphate [cytosol]. Phosphatidylglycerophosphate transport via ABC system (n-C16:1, periplasm), no gene assigned.
- ATP C10H12N5O13P3 [cytosol] + H2O [cytosol] + Phosphatidylglycerophosphate (dioctadecanoyl, n-C18:0) [cytosol] => ADP C10H12N5O10P2 [cytosol] + Phosphatidylglycerophosphate (dioctadecanoyl, n-C18:0) [periplasm] + H+ [cytosol] + Phosphate [cytosol]. Phosphatidylglycerophosphate transport via ABC system (n-C18:0, periplasm), no gene assigned.
- ATP C10H12N5O13P3 [cytosol] + H2O [cytosol] + Phosphatidylglycerophosphate (dioctadec-11-enoyl, n-C18:1) [cytosol] => ADP C10H12N5O10P2 [cytosol] + H+ [cytosol] + Phosphatidylglycerophosphate (dioctadec-11-enoyl, n-C18:1) [periplasm] + Phosphate [cytosol]. Phosphatidylglycerophosphate transport via ABC system (n-C18:1, periplasm), no gene assigned.
- ATP C10H12N5O13P3 [cytosol] + H2O [cytosol] + Protoheme C34H30FeN4O4 [cytosol] => ADP C10H12N5O10P2 [cytosol] + H+ [cytosol] + Protoheme C34H30FeN4O4 [periplasm] + Phosphate [cytosol]. Protoheme transport via ABC system (periplasm) (EC 3.6.3.41), no gene assigned.
- H+ [periplasm] + phe-L [periplasm] <=> H+ [cytosol] + phe-L [cytosol]. L-phenylalanine reversible transport via proton symport (periplasm), no gene assigned.
- Sodium [periplasm] + (R)-Pantothenate [periplasm] => Sodium [cytosol] + (R)-Pantothenate [cytosol]. Pantothenate sodium symporter (periplasm), no gene assigned.
- Sodium [periplasm] + Propionate (n-C3:0) [periplasm] => Sodium [cytosol] + Propionate (n-C3:0) [cytosol]. Na+/Propionate symporter (periplasm), no gene assigned.
- H+ [periplasm] + Phenylpropanoate [periplasm] <=> H+ [cytosol] + Phenylpropanoate [cytosol]. 3-phenylpropionate transport via proton symport, reversible (periplasm), no gene assigned.
- ATP C10H12N5O13P3 [cytosol] + H2O [cytosol] + L-Prolinylglycine [periplasm] => ADP C10H12N5O10P2 [cytosol] + H+ [cytosol] + Phosphate [cytosol] + L-Prolinylglycine [cytosol]. L-Prolinylglycine (Pro-Gly) transport via ABC system (periplasm), no gene assigned.
- H+ [periplasm] + pro-L [periplasm] <=> pro-L [cytosol] + H+ [cytosol]. L-proline reversible transport via proton symport (periplasm), no gene assigned.
- Sodium [periplasm] + pro-L [periplasm] => pro-L [cytosol] + Sodium [cytosol]. Na+/Proline-L symporter (periplasm), no gene assigned.
- H+ [periplasm] + Psicoselysine [periplasm] => Psicoselysine [cytosol] + H+ [cytosol]. Psicoselysine transport via proton symport (periplasm), no gene assigned.
- ATP C10H12N5O13P3 [cytosol] + H2O [cytosol] + Putrescine [periplasm] => Putrescine [cytosol] + ADP C10H12N5O10P2 [cytosol] + H+ [cytosol] + Phosphate [cytosol]. Putrescine transport via ABC system (periplasm) (EC 3.6.3.31), no gene assigned.
- Ornithine [cytosol] + Putrescine [periplasm] <=> Putrescine [cytosol] + Ornithine [periplasm]. Putrescine/ornithine antiporter (periplasm), no gene assigned.
- ATP C10H12N5O13P3 [cytosol] + H2O [cytosol] + Ornithine [periplasm] => ADP C10H12N5O10P2 [cytosol] + H+ [cytosol] + Phosphate [cytosol] + Ornithine [cytosol]. Ornithine transport via ABC system (periplasm) (EC 3.6.3.21), no gene assigned.
- H+ [periplasm] + Putrescine [periplasm] => Putrescine [cytosol] + H+ [cytosol]. Putrescine transport in via proton symport, no gene assigned.
- ATP C10H12N5O13P3 [cytosol] + H2O [cytosol] + rib-D [periplasm] => ADP C10H12N5O10P2 [cytosol] + H+ [cytosol] + rib-D [cytosol] + Phosphate [cytosol]. D-ribose transport via ABC system (periplasm) (EC 3.6.3.17), no gene assigned.
- H+ [periplasm] + ser-L [periplasm] <=> H+ [cytosol] + ser-L [cytosol]. L-serine reversible transport via proton symport (periplasm), no gene assigned.
- Sodium [periplasm] + ser-L [periplasm] => Sodium [cytosol] + ser-L [cytosol]. L-serine via sodium symport (periplasm), no gene assigned.
- ATP C10H12N5O13P3 [cytosol] + H2O [cytosol] + Spermidine [periplasm] => ADP C10H12N5O10P2 [cytosol] + H+ [cytosol] + Spermidine [cytosol] + Phosphate [cytosol]. Spermidine transport via ABC system (periplasm) (EC 3.6.3.31), no gene assigned.
- ATP C10H12N5O13P3 [cytosol] + H2O [cytosol] + Sulfoacetate [periplasm] => ADP C10H12N5O10P2 [cytosol] + H+ [cytosol] + Phosphate [cytosol] + Sulfoacetate [cytosol]. Sulfoacetate transport via ABC system (periplasm), no gene assigned.
- Protein disulfide isomerase II (oxidized) [periplasm] + Fused thiol:disulfide interchange protein (reduced) [cytosol] => Fused thiol:disulfide interchange protein (oxidized) [cytosol] + Protein disulfide isomerase II (reduced) [periplasm]. Thiol:disulfide reductase (DsbC), no gene assigned.
- Fused thiol:disulfide interchange protein (reduced) [cytosol] + Periplasmic disulfide isomerase/thiol-disulphide oxidase (oxidized) [periplasm] => Fused thiol:disulfide interchange protein (oxidized) [cytosol] + Periplasmic disulfide isomerase/thiol-disulphide oxidase (reduced) [periplasm]. Thiol:disulfide reductase (DsbG), no gene assigned.
- H+ [periplasm] + thr-L [cytosol] => H+ [cytosol] + thr-L [periplasm]. L-threonine efflux transport via proton antiport (periplasm), no gene assigned.
- H+ [periplasm] + Thymine C5H6N2O2 [cytosol] => Thymine C5H6N2O2 [periplasm] + H+ [cytosol]. Thymine transport out via proton antiport (periplasm), no gene assigned.
- H+ [periplasm] + trp-L [periplasm] <=> trp-L [cytosol] + H+ [cytosol]. L-tryptophan reversible transport via proton symport (periplasm), no gene assigned.
- Urea CH4N2O [periplasm] <=> Urea CH4N2O [cytosol]. Urea transport via facilitate diffusion (periplasm), no gene assigned.
- H+ [periplasm] + Uridine [periplasm] => H+ [cytosol] + Uridine [cytosol]. Uridine transport in via proton symport (periplasm), no gene assigned.
- H+ [periplasm] + val-L [periplasm] <=> H+ [cytosol] + val-L [cytosol]. L-valine reversible transport via proton symport (periplasm), no gene assigned.
- H+ [periplasm] + xylu-L [periplasm] => H+ [cytosol] + xylu-L [cytosol]. L-xylulose transport in via proton symport (periplasm), no gene assigned.
- H+ [periplasm] + xyl-D [periplasm] => H+ [cytosol] + xyl-D [cytosol]. D-xylose transport in via proton symport (periplasm), no gene assigned.
- arg-L [periplasm] + ATP C10H12N5O13P3 [cytosol] + H2O [cytosol] => ADP C10H12N5O10P2 [cytosol] + H+ [cytosol] + arg-L [cytosol] + Phosphate [cytosol]. L-arginine transport via ABC system (periplasm) (EC 3.6.3.21), no gene assigned.
- arg-L [cytosol] + H+ [periplasm] => H+ [cytosol] + arg-L [periplasm]. L-arginine transport out via proton antiport (cytoplasm to periplasm), no gene assigned.
- ATP C10H12N5O13P3 [cytosol] + cys-L [cytosol] + H2O [cytosol] => ADP C10H12N5O10P2 [cytosol] + H+ [cytosol] + cys-L [periplasm] + Phosphate [cytosol]. L-cysteine export via ABC system (cytoplasm to periplasm) (EC 3.6.3.21), no gene assigned.
- ATP C10H12N5O13P3 [cytosol] + cys-L [periplasm] + H2O [cytosol] => ADP C10H12N5O10P2 [cytosol] + H+ [cytosol] + cys-L [cytosol] + Phosphate [cytosol]. L-cysteine uptake via ABC system (periplasm) (EC 3.6.3.21), no gene assigned.
- cys-L [cytosol] => cys-L [periplasm]. L-cysteine export via facilitated transport, no gene assigned.
- H+ [cytosol] + Indole [cytosol] => Indole [periplasm] + H+ [periplasm]. Indole transport via proton symport, irreversible (periplasm), no gene assigned.
- H+ [periplasm] + Indole [periplasm] <=> Indole [cytosol] + H+ [cytosol]. Indole transport via proton symport, reversible (periplasm), no gene assigned.

Subsystem: Transport, Inner Membrane